Tyrosine metabolism in an organism or community that the file does not name
Subsystem of FNED7-bin-6 (celawson87/reverseEcology), a genome-scale metabolic model of an organism or community that the file does not name. It holds 5 reactions and 4 genes.
The model file names no subsystems; reactions are grouped by the subsystem or pathway that their identifiers have in BiGG, VMH, KEGG or MetaCyc, so a group may be only a fragment of its pathway.

1. L tyrosine carboxy lyase tyramine forming, EC 4.1.1.25, 4.1.1.28
   H+ + L-Tyrosine -> CO2 + Tyramine  (cytosol)
   Genes: FNED7-bin-6_CDS_1549

2. 3 4 Dihydroxy L phenylalanine carboxy lyase, EC 4.1.1.25, 4.1.1.28
   H+ + L-Dopa <-> CO2 + Dopamine  (cytosol)
   Genes: FNED7-bin-6_CDS_1549

3. 5-Oxopent-3-ene-1,2,5-tricarboxylate carboxy-lyase, EC 4.1.1.68
   H+ + 5-Carboxy-2-oxohept-3-enedioate -> CO2 + 2-Hydroxyhepta-2,4-dienedioate  (cytosol)
   Genes: FNED7-bin-6_CDS_2205

4. rxn02885, EC 5.3.2.M1, 5.3.3.-
   2-Hydroxyhepta-2,4-dienedioate -> 2-Oxohept-3-enedioate  (cytosol)
   Genes: FNED7-bin-6_CDS_2205

5. 3,4-Dihydroxyphenylethyleneglycol:NAD+ oxidoreductase, EC 1.1.1.1
   NAD + 3,4-Dihydroxyphenylethyleneglycol <-> NADH + H+ + 3,4-Dihydroxymandelaldehyde  (cytosol)
   Genes: FNED7-bin-6_CDS_2478 or FNED7-bin-6_CDS_1452